# Nitrogen cycle - Pandoraea pnomenusa DSM 16536
KEGG pathway ppnm01310
Organism: Pandoraea pnomenusa DSM 16536 (Prokaryotes > Bacteria > Betaproteobacteria > Pandoraea)
Derived from the reference map by orthology, which does not show that the pathway is active here.
Class: Pathway map

This map is essentially the same as map00910 Nitrogen metabolism, but an emphasis here is how chemical compounds are transformed as a biogeochemical cycle and how different microorganisms are involved in specific transformation processes represented by KEGG module M numbers. They include: nitrogen fixation of converting atmospheric nitrogen to ammonia by diazotrophs, such as Rhizobium and Klebsiella, nitrification or oxidation of ammonia to nitrite and nitrate by denitrifying bacteria, such as Nitrosospira, denitrification or reduction of nitrate ultimately to molecular nitrogen by denitrifying bacteria, such as Pseudomonas, dissimilatory nitrate reduction from nitrate to ammonia by many bacteria including Enterobacteria, and annamox or anaerobic ammonium oxidation for conversion of nitrite and ammonium ion directly to molecular nitrogen by certain Planctomycetota. In the nitrogen cycle, eukaryotes are involved only in the energy-consuming assimilatory nitrate reduction. More details of organism groups responsible for each transformation step can be viewed from Taxonomy mapping.

## Assimilatory nitrate reduction, nitrate => ammonia (module M00531, complete in this genome)
1) Nitrate => Nitrite. Nitrite + Acceptor + H2O <=> Nitrate + Reduced acceptor (R00798, EC 1.7.99.-). Catalysed by nitrate reductase / nitrite oxidoreductase, alpha subunit: narZ (LV28_02520); nitrate reductase / nitrite oxidoreductase, beta subunit: narH (LV28_02515); assimilatory nitrate reductase catalytic subunit: LV28_08120; nitrate reductase gamma subunit: LV28_02505.
2) Nitrite => Ammonia. Ammonia + 3 NAD+ + 2 H2O <=> Nitrite + 3 NADH + 3 H+ (R00787, EC 1.7.1.4). Catalysed by nitrite reductase [NAD(P)H] small subunit: LV28_08125; nitrite reductase [NAD(P)H] large subunit: LV28_08130. Alternatively: Ammonia + 3 NADP+ + 2 H2O <=> Nitrite + 3 NADPH + 3 H+ (R00789, EC 1.7.1.4). Catalysed by nitrite reductase [NAD(P)H] small subunit: LV28_08125; nitrite reductase [NAD(P)H] large subunit: LV28_08130.

## Further reactions
Nitrate => Nitrite. Nitrate + Hydroquinone <=> Nitrite + Quinone + H2O (R09497, EC 1.7.5.1). Catalysed by nitrate reductase / nitrite oxidoreductase, alpha subunit: narZ; nitrate reductase / nitrite oxidoreductase, beta subunit: narH; nitrate reductase gamma subunit: LV28_02505.

## Modules complete in this genome
Assimilatory nitrate reduction, nitrate => ammonia (M00531)
